AGORA2 Klebsiella pneumoniae subsp pneumoniae KPNIH1: Ascorbate and aldarate metabolism
Organism: Klebsiella pneumoniae subsp pneumoniae KPNIH1
8 reactions and 18 genes.
Reactions are grouped by the subsystem they have in other AGORA2 strains.

reaction | equation | compartment | EC | gene rule | PMID
ASCBPL: L-ascorbate 6-phosphate lactonase | L-ascorbate-6-phosphate + H2O → 3-keto-L-gulonate-6-phosphate + H+ | cytoplasm | 3.1.1.- | KPNIH1_RS02355 | -
DKGR: 2,5-diketo-D-gluconate reductase (NADPH) | 2,5-diketo-D-gluconate + H+ + NADPH ⇌ 5-Dehydro-D-gluconate + NADP+ | cytoplasm | - | WP_002908287.1 or WP_002908285.1 | -
GALCTD: galactarate dehydratase | D-Galactarate → 5-Dehydro-4-deoxy-D-glucarate + H2O | cytoplasm | 4.2.1.42 | KPNIH1_RS24045 or KPNIH1_RS17935 or KPNIH1_RS00730 or WP_004152487.1 or WP_002883303.1 or KPNIH1_RS17960 or KPNIH1_RS17985 | -
GLCRAL: 5-dehydro-4-deoxyglucarate aldolase | 5-Dehydro-4-deoxy-D-glucarate → 2-Hydroxy-3-oxopropanoate + Pyruvate | cytoplasm | 4.1.2.20 | KPNIH1_RS24030 | -
2DH3DGLCA: 2-dehydro-3-deoxyglucarate aldolase (EC 4.1.2.20) | 2-Hydroxy-3-oxopropanoate + Pyruvate ⇌ 2-Dehydro-3-deoxy-D-glucarate | cytoplasm | 4.1.2.20 | KPNIH1_RS24030 | -
GLCRD: glucarate dehydratase | D-glucarate(2-) → 5-Dehydro-4-deoxy-D-glucarate + H2O | cytoplasm | 4.2.1.40 | WP_002915224.1 or WP_002915223.1 or KPNIH1_RS21640 or WP_002886970.1 or WP_002892496.1 | -
GLCRHL: D-glucarate hydro-lyase | D-glucarate(2-) → 2-Dehydro-3-deoxy-D-glucarate + H2O | cytoplasm | 4.2.1.40 | WP_002915224.1 or WP_002915223.1 or KPNIH1_RS21640 or WP_002892496.1 or WP_002886970.1 | -
LGCN14LACH: L-Gulono-1,4-lactone lactonohydrolase | L-gulono-1,4-lactone + H2O ⇌ L-gulonate + H+ | cytoplasm | - | WP_002910438.1 or WP_002889433.1 | -

Genes: KPNIH1_RS24030, KPNIH1_RS02355, WP_002908287.1, WP_002908285.1, KPNIH1_RS24045, KPNIH1_RS17935, KPNIH1_RS00730, WP_004152487.1, WP_002883303.1, KPNIH1_RS17960, KPNIH1_RS17985, WP_002915224.1, WP_002915223.1, KPNIH1_RS21640, WP_002886970.1, WP_002892496.1, WP_002910438.1, WP_002889433.1